# Lipoic acid metabolism - Sphingobium sp. YG1
KEGG pathway spyg00785
Organism: Sphingobium sp. YG1 (Prokaryotes > Bacteria > Alphaproteobacteria > Sphingobium)
Derived from the reference map by orthology, which does not show that the pathway is active here.
Class: Metabolism > Metabolism of cofactors and vitamins

Pyruvate oxidation, pyruvate => acetyl-CoA (module M00307, complete in this genome)
1) Pyruvate + Thiamin diphosphate => 2-(alpha-Hydroxyethyl)thiamine diphosphate. Pyruvate + Thiamin diphosphate <=> 2-(alpha-Hydroxyethyl)thiamine diphosphate + CO2 (R00014, EC 1.2.4.1). Catalysed by pyruvate dehydrogenase E1 component subunit alpha: YGS_C1P0586; pyruvate dehydrogenase E1 component subunit beta: YGS_C1P0587.
2) 2-(alpha-Hydroxyethyl)thiamine diphosphate + Enzyme N6-(lipoyl)lysine <=> [Dihydrolipoyllysine-residue acetyltransferase] S-acetyldihydrolipoyllysine + Thiamin diphosphate (R03270, EC 1.2.4.1). Catalysed by pyruvate dehydrogenase E1 component subunit alpha: YGS_C1P0586; pyruvate dehydrogenase E1 component subunit beta: YGS_C1P0587.
3) [Dihydrolipoyllysine-residue acetyltransferase] S-acetyldihydrolipoyllysine => Acetyl-CoA + Enzyme N6-(dihydrolipoyl)lysine. Acetyl-CoA + Enzyme N6-(dihydrolipoyl)lysine <=> CoA + [Dihydrolipoyllysine-residue acetyltransferase] S-acetyldihydrolipoyllysine (R02569, EC 2.3.1.12). Catalysed by pyruvate dehydrogenase E2 component (dihydrolipoyllysine-residue acetyltransferase): YGS_C1P0940.
  Alternative to steps 1-3: Pyruvate => Acetyl-CoA. Pyruvate + CoA + NAD+ <=> Acetyl-CoA + CO2 + NADH + H+ (R00209, EC 1.2.1.104). Catalysed by pyruvate dehydrogenase E1 component subunit alpha: YGS_C1P0586; pyruvate dehydrogenase E1 component subunit beta: YGS_C1P0587; dihydrolipoyl dehydrogenase: YGS_C1P0322, YGS_C1P0942; pyruvate dehydrogenase E2 component (dihydrolipoyllysine-residue acetyltransferase): YGS_C1P0940.
4) Enzyme N6-(dihydrolipoyl)lysine <=> Enzyme N6-(lipoyl)lysine. Enzyme N6-(dihydrolipoyl)lysine + NAD+ <=> Enzyme N6-(lipoyl)lysine + NADH + H+ (R07618, EC 1.8.1.4). Catalysed by dihydrolipoyl dehydrogenase: YGS_C1P0322, YGS_C1P0942.

Lipoic acid biosynthesis, plants and bacteria, octanoyl-ACP => dihydrolipoyl-E2/H (module M00881, complete in this genome)
1) Octanoyl-[acp] => [Lipoyl-carrier protein E2]-N6-octanoyl-L-lysine. Octanoyl-[acp] + Lipoyl-carrier protein E2 <=> [Lipoyl-carrier protein E2]-N6-octanoyl-L-lysine + Acyl-carrier protein (R12427, EC 2.3.1.181). Catalysed by lipoyl(octanoyl) transferase: YGS_C1P3199.
2) [Lipoyl-carrier protein E2]-N6-octanoyl-L-lysine => Enzyme N6-(dihydrolipoyl)lysine. [Lipoyl-carrier protein E2]-N6-octanoyl-L-lysine + [Fe-S] cluster scaffold protein carrying a [4Fe-4S]2+ cluster + 2 S-Adenosyl-L-methionine + 2 Reduced [2Fe-2S] ferredoxin + 8 H+ <=> Enzyme N6-(dihydrolipoyl)lysine + [Fe-S] cluster scaffold protein + 2 Hydrogen sulfide + 4 Fe2+ + 2 L-Methionine + 2 5'-Deoxyadenosine + 2 Oxidized [2Fe-2S] ferredoxin (R12423, EC 2.8.1.8). Catalysed by lipoyl synthase: YGS_C1P1156.
3) From the substrate of step 1: Octanoyl-[acp] => [Glycine cleavage system H]-N6-octanoyl-L-lysine. Octanoyl-[acp] + Glycine cleavage system H <=> [Glycine cleavage system H]-N6-octanoyl-L-lysine + Acyl-carrier protein (R12428, EC 2.3.1.181). Catalysed by lipoyl(octanoyl) transferase: YGS_C1P3199.
4) [Glycine cleavage system H]-N6-octanoyl-L-lysine => Dihydrolipoylprotein. [Glycine cleavage system H]-N6-octanoyl-L-lysine + [Fe-S] cluster scaffold protein carrying a [4Fe-4S]2+ cluster + 2 S-Adenosyl-L-methionine + 2 Reduced [2Fe-2S] ferredoxin + 8 H+ <=> Dihydrolipoylprotein + [Fe-S] cluster scaffold protein + 2 Hydrogen sulfide + 4 Fe2+ + 2 L-Methionine + 2 5'-Deoxyadenosine + 2 Oxidized [2Fe-2S] ferredoxin (R12424, EC 2.8.1.8). Catalysed by lipoyl synthase: YGS_C1P1156.

Glycine cleavage system (module M00621, complete in this genome)
1) Glycine + Lipoylprotein <=> [Protein]-S8-aminomethyldihydrolipoyllysine + CO2 (R03425, EC 1.4.4.2). Catalysed by glycine cleavage system P protein (glycine dehydrogenase) subunit 1: YGS_C1P1705; glycine cleavage system P protein (glycine dehydrogenase) subunit 2: YGS_C1P1704.
2) [Protein]-S8-aminomethyldihydrolipoyllysine + Tetrahydrofolate <=> Dihydrolipoylprotein + 5,10-Methylenetetrahydrofolate + Ammonia (R04125, EC 2.1.2.10). Catalysed by glycine cleavage system T protein (aminomethyltransferase): YGS_C1P1707.
3) Dihydrolipoylprotein <=> Lipoylprotein. Dihydrolipoylprotein + NAD+ <=> Lipoylprotein + NADH + H+ (R03815, EC 1.8.1.4). Catalysed by dihydrolipoyl dehydrogenase: YGS_C1P0322, YGS_C1P0942.
4) From the substrate of step 2: Glycine + Tetrahydrofolate => Ammonia + 5,10-Methylenetetrahydrofolate. Glycine + Tetrahydrofolate + NAD+ <=> 5,10-Methylenetetrahydrofolate + Ammonia + CO2 + NADH + H+ (R01221, EC 1.4.1.27). Catalysed by glycine cleavage system P protein (glycine dehydrogenase) subunit 1: YGS_C1P1705; glycine cleavage system P protein (glycine dehydrogenase) subunit 2: YGS_C1P1704; dihydrolipoyl dehydrogenase: YGS_C1P0322, YGS_C1P0942; glycine cleavage system T protein (aminomethyltransferase): YGS_C1P1707; glycine cleavage system H protein: YGS_C1P1706.

Further reactions
  Links Enzyme N6-(dihydrolipoyl)lysine + 2-Methylpropanoyl-CoA and [Dihydrolipoyllysine-residue (2-methylpropanoyl)transferase] S-(2-methylpropanoyl)dihydrolipoyllysine. 2-Methylpropanoyl-CoA + Enzyme N6-(dihydrolipoyl)lysine <=> CoA + [Dihydrolipoyllysine-residue (2-methylpropanoyl)transferase] S-(2-methylpropanoyl)dihydrolipoyllysine (R02662, EC 2.3.1.168). Catalysed by 2-oxoisovalerate dehydrogenase E2 component (dihydrolipoyl transacylase): YGS_C1P1250.
  Links Enzyme N6-(dihydrolipoyl)lysine + (S)-2-Methylbutanoyl-CoA and [Dihydrolipoyllysine-residue (2-methylpropanoyl)transferase] S-(2-methylbutanoyl)dihydrolipoyllysine. (S)-2-Methylbutanoyl-CoA + Enzyme N6-(dihydrolipoyl)lysine <=> CoA + [Dihydrolipoyllysine-residue (2-methylpropanoyl)transferase] S-(2-methylbutanoyl)dihydrolipoyllysine (R03174, EC 2.3.1.168). Catalysed by 2-oxoisovalerate dehydrogenase E2 component (dihydrolipoyl transacylase): YGS_C1P1250.
  Links Enzyme N6-(dihydrolipoyl)lysine + 3-Methylbutanoyl-CoA and [Dihydrolipoyllysine-residue (2-methylpropanoyl)transferase] S-(3-methylbutanoyl)dihydrolipoyllysine. 3-Methylbutanoyl-CoA + Enzyme N6-(dihydrolipoyl)lysine <=> CoA + [Dihydrolipoyllysine-residue (2-methylpropanoyl)transferase] S-(3-methylbutanoyl)dihydrolipoyllysine (R04097, EC 2.3.1.168). Catalysed by 2-oxoisovalerate dehydrogenase E2 component (dihydrolipoyl transacylase): YGS_C1P1250.
  2-Oxoglutarate + Thiamin diphosphate => 3-Carboxy-1-hydroxypropyl-ThPP. 2-Oxoglutarate + Thiamin diphosphate <=> 3-Carboxy-1-hydroxypropyl-ThPP + CO2 (R00621, EC 1.2.4.2). Catalysed by 2-oxoglutarate dehydrogenase E1 component: YGS_C1P0319.
  3-Carboxy-1-hydroxypropyl-ThPP + Enzyme N6-(lipoyl)lysine <=> [Dihydrolipoyllysine-residue succinyltransferase] S-succinyldihydrolipoyllysine + Thiamin diphosphate (R03316, EC 1.2.4.2). Catalysed by 2-oxoglutarate dehydrogenase E1 component: YGS_C1P0319.
  Links Thiamin diphosphate + 3-Methyl-2-oxobutanoic acid and 2-Methyl-1-hydroxypropyl-ThPP. 3-Methyl-2-oxobutanoic acid + Thiamin diphosphate <=> 2-Methyl-1-hydroxypropyl-ThPP + CO2 (R07599, EC 1.2.4.4). Catalysed by 2-oxoisovalerate dehydrogenase E1 component subunit alpha: YGS_C1P1252; 2-oxoisovalerate dehydrogenase E1 component subunit beta: YGS_C1P1251.
  Links 2-Methyl-1-hydroxypropyl-ThPP + Enzyme N6-(lipoyl)lysine and Thiamin diphosphate + [Dihydrolipoyllysine-residue (2-methylpropanoyl)transferase] S-(2-methylpropanoyl)dihydrolipoyllysine. 2-Methyl-1-hydroxypropyl-ThPP + Enzyme N6-(lipoyl)lysine <=> [Dihydrolipoyllysine-residue (2-methylpropanoyl)transferase] S-(2-methylpropanoyl)dihydrolipoyllysine + Thiamin diphosphate (R07600, EC 1.2.4.4). Catalysed by 2-oxoisovalerate dehydrogenase E1 component subunit alpha: YGS_C1P1252; 2-oxoisovalerate dehydrogenase E1 component subunit beta: YGS_C1P1251.
  Links Thiamin diphosphate + 4-Methyl-2-oxopentanoate and 3-Methyl-1-hydroxybutyl-ThPP. 4-Methyl-2-oxopentanoate + Thiamin diphosphate <=> 3-Methyl-1-hydroxybutyl-ThPP + CO2 (R07601, EC 1.2.4.4). Catalysed by 2-oxoisovalerate dehydrogenase E1 component subunit alpha: YGS_C1P1252; 2-oxoisovalerate dehydrogenase E1 component subunit beta: YGS_C1P1251.
  Links 3-Methyl-1-hydroxybutyl-ThPP + Enzyme N6-(lipoyl)lysine and Thiamin diphosphate + [Dihydrolipoyllysine-residue (2-methylpropanoyl)transferase] S-(3-methylbutanoyl)dihydrolipoyllysine. 3-Methyl-1-hydroxybutyl-ThPP + Enzyme N6-(lipoyl)lysine <=> [Dihydrolipoyllysine-residue (2-methylpropanoyl)transferase] S-(3-methylbutanoyl)dihydrolipoyllysine + Thiamin diphosphate (R07602, EC 1.2.4.4). Catalysed by 2-oxoisovalerate dehydrogenase E1 component subunit alpha: YGS_C1P1252; 2-oxoisovalerate dehydrogenase E1 component subunit beta: YGS_C1P1251.
  Links Thiamin diphosphate + (S)-3-Methyl-2-oxopentanoic acid and 2-Methyl-1-hydroxybutyl-ThPP. (S)-3-Methyl-2-oxopentanoic acid + Thiamin diphosphate <=> 2-Methyl-1-hydroxybutyl-ThPP + CO2 (R07603, EC 1.2.4.4). Catalysed by 2-oxoisovalerate dehydrogenase E1 component subunit alpha: YGS_C1P1252; 2-oxoisovalerate dehydrogenase E1 component subunit beta: YGS_C1P1251.
  Links 2-Methyl-1-hydroxybutyl-ThPP + Enzyme N6-(lipoyl)lysine and Thiamin diphosphate + [Dihydrolipoyllysine-residue (2-methylpropanoyl)transferase] S-(2-methylbutanoyl)dihydrolipoyllysine. 2-Methyl-1-hydroxybutyl-ThPP + Enzyme N6-(lipoyl)lysine <=> [Dihydrolipoyllysine-residue (2-methylpropanoyl)transferase] S-(2-methylbutanoyl)dihydrolipoyllysine + Thiamin diphosphate (R07604, EC 1.2.4.4). Catalysed by 2-oxoisovalerate dehydrogenase E1 component subunit alpha: YGS_C1P1252; 2-oxoisovalerate dehydrogenase E1 component subunit beta: YGS_C1P1251.
  [Dihydrolipoyllysine-residue succinyltransferase] S-glutaryldihydrolipoyllysine => Enzyme N6-(dihydrolipoyl)lysine + Glutaryl-CoA. Glutaryl-CoA + Enzyme N6-(dihydrolipoyl)lysine <=> CoA + [Dihydrolipoyllysine-residue succinyltransferase] S-glutaryldihydrolipoyllysine (R02571, EC 2.3.1.61). Catalysed by 2-oxoglutarate dehydrogenase E2 component (dihydrolipoamide succinyltransferase): YGS_C1P0320.
  [Dihydrolipoyllysine-residue succinyltransferase] S-succinyldihydrolipoyllysine => Succinyl-CoA + Enzyme N6-(dihydrolipoyl)lysine. Succinyl-CoA + Enzyme N6-(dihydrolipoyl)lysine <=> CoA + [Dihydrolipoyllysine-residue succinyltransferase] S-succinyldihydrolipoyllysine (R02570, EC 2.3.1.61). Catalysed by 2-oxoglutarate dehydrogenase E2 component (dihydrolipoamide succinyltransferase): YGS_C1P0320.

Modules complete in this genome
  Glycine cleavage system (M00621)
  Pyruvate oxidation, pyruvate => acetyl-CoA (M00307)
  Lipoic acid biosynthesis, plants and bacteria, octanoyl-ACP => dihydrolipoyl-E2/H (M00881)
